One subsystem of AGORA2 Klebsiella pneumoniae subsp pneumoniae WGLW5, a genome-scale metabolic model of Klebsiella pneumoniae subsp pneumoniae WGLW5, version 2.01: 13 reactions and 19 genes.
Reactions are grouped by the subsystem they have in other AGORA2 strains.

- N6-(1,2-Dicarboxyethyl)-AMP ⇌ AMP + Fumarate in the cytoplasm. adenylsuccinate lyase (EC 4.3.2.2), encoded by HMPREF1308_RS20425 or WP_004176557.1 or HMPREF1308_RS20425 or WP_004176557.1.
- (S)-2-[5-Amino-1-(5-phospho-D-ribosyl)imidazole-4-carboxamido]succinate ⇌ 5-Amino-1-(5-Phospho-D-ribosyl)imidazole-4-carboxamide + Fumarate in the cytoplasm. adenylosuccinate lyase (EC 4.3.2.2), encoded by WP_004176557.1 or HMPREF1308_RS20425 or HMPREF1308_RS20425 or WP_004176557.1.
- 10-Formyltetrahydrofolate + 5-Amino-1-(5-Phospho-D-ribosyl)imidazole-4-carboxamide ⇌ 5-Formamido-1-(5-phospho-D-ribosyl)imidazole-4-carboxamide + 5,6,7,8-Tetrahydrofolate in the cytoplasm. Phosphoribosylaminoimidazolecarboxamide Formyltransferase (EC 2.1.2.3), encoded by HMPREF1308_RS04890 and HMPREF1308_RS04890.
- H2O + IMP ⇌ 5-Formamido-1-(5-phospho-D-ribosyl)imidazole-4-carboxamide in the cytoplasm. IMP Cyclohydrolase (EC 2.1.2.3, 3.5.4.10), encoded by HMPREF1308_RS04890 and HMPREF1308_RS04890.
- L-glutamine + H2O + 5-Phospho-alpha-D-ribose 1-diphosphate → L-glutamate + Diphosphate + 5-Phospho-beta-D-ribosylamine in the cytoplasm. Glutamine Phosphoribosyldiphosphate Amidotransferase (EC 2.4.2.14), encoded by WP_002913213.1 or HMPREF1308_RS12590 or HMPREF1308_RS19835.
- ATP + Glycine + 5-Phospho-beta-D-ribosylamine → ADP + N1-(5-Phospho-D-ribosyl)glycinamide + H+ + phosphate in the cytoplasm. phosphoribosylglycinamide synthetase (EC 6.3.4.13), encoded by HMPREF1308_RS04895 or WP_004186429.1.
- 10-Formyltetrahydrofolate + N1-(5-Phospho-D-ribosyl)glycinamide → N2-Formyl-N1-(5-phospho-D-ribosyl)glycinamide + H+ + 5,6,7,8-Tetrahydrofolate in the cytoplasm. phosphoribosylglycinamide formyltransferase, irreversible (EC 2.1.2.2), encoded by WP_004145656.1 or HMPREF1308_RS11980 or HMPREF1308_RS11980 or WP_004145656.1.
- ATP + N2-Formyl-N1-(5-phospho-D-ribosyl)glycinamide + L-glutamine + H2O → ADP + 2-(Formamido)-N1-(5-phospho-D-ribosyl)acetamidine + L-glutamate + H+ + phosphate in the cytoplasm. Phosphoribosylformylglycinamidine Synthase (EC 6.3.5.3), encoded by HMPREF1308_RS11710 and unknown gene and HMPREF1308_RS11710.
- ATP + 2-(Formamido)-N1-(5-phospho-D-ribosyl)acetamidine → ADP + 5-amino-1-(5-phospho-D-ribosyl)imidazole + 2 H+ + phosphate in the cytoplasm. phosphoribosylaminoimidazole synthase (EC 6.3.3.1), encoded by WP_002913836.1 or HMPREF1308_RS11985 or WP_002913836.1 or HMPREF1308_RS11985.
- 5-amino-1-(5-phospho-D-ribosyl)imidazole + ATP + Bicarbonate → 5-amino-1-(5-phospho-D-ribosyl)imidazole-4-carboxylate + ADP + H+ + phosphate in the cytoplasm. Phosphoribosylaminoimidazole carboxylase (EC 4.1.1.21), encoded by HMPREF1308_RS23780 and HMPREF1308_RS23785.
- 5-amino-1-(5-phospho-D-ribosyl)imidazole-4-carboxylate + L-aspartate + ATP → (S)-2-[5-Amino-1-(5-phospho-D-ribosyl)imidazole-4-carboxamido]succinate + ADP + H+ + phosphate in the cytoplasm. phosphoribosylaminoimidazolesuccinocarboxamide synthase (EC 6.3.2.6), encoded by HMPREF1308_RS12055 or WP_002913836.1 or HMPREF1308_RS11985.
- ATP + Formate + N1-(5-Phospho-D-ribosyl)glycinamide → ADP + N2-Formyl-N1-(5-phospho-D-ribosyl)glycinamide + H+ + phosphate in the cytoplasm. GAR transformylase-T (EC 2.1.2.-), encoded by HMPREF1308_RS14525 or WP_002911418.1.
- ATP + Inosine → ADP + H+ + IMP in the cytoplasm. Insosine Kinase (EC 2.7.1.73), encoded by HMPREF1308_RS23870.

Subsystem: Purine synthesis